Pathway: Glycerolipid metabolism - Microbacterium sp. PAMC22086
KEGG pathway mipp00561
Organism: Microbacterium sp. PAMC22086 (Prokaryotes > Bacteria > Actinomycetota > Microbacterium)
Projected from a reference pathway through KEGG orthologs, so not all of it need apply to this organism.
Only part of this genome's gene assignments is listed here.
Class: Metabolism > Lipid metabolism

[Reactions]
- Glycerol => sn-Glycerol 3-phosphate. ATP + Glycerol <=> ADP + sn-Glycerol 3-phosphate (R00847, EC 2.7.1.30). Catalysed by glycerol kinase: glpK (KY497_11115).
